AGORA2 Escherichia coli KTE188: Fructose and mannose metabolism
Organism: Escherichia coli KTE188
29 reactions and 58 genes.

- 2-(alpha-D-Mannosyl)-3-phosphoglycerate + Water <=> proton + 2(alpha-D-Mannosyl)-D-glycerate + hydrogenphosphate in the cytosol. alpha-D-mannosyl-3-phosphoglycerate phosphohydrolase, encoded by WP_001313671.1.
- beta-D-Fructose 2-phosphate + Water <=> D-Fructose + proton + hydrogenphosphate in the cytosol. D-Fructose 2-phosphate phosphatase, encoded by WP_001298457.1.
- ATP + D-Fructose => ADP + D-Fructose 6-phosphate + proton in the cytosol. Hexokinase (D-Fructose:ATP) (EC 2.7.1.1, 2.7.1.4), no gene assigned.
- ADP + D-Fructose 6-phosphate <=> AMP + D-Fructose 1,6-bisphosphate + proton in the cytosol. ADP:D-fructose-6-phosphate 1-phosphotransferase, encoded by WP_001361088.1 or WP_000196712.1 or A13M_RS02235 or A13M_RS03115 or WP_000350265.1.
- D-Mannitol 1-phosphate + Nicotinamide adenine dinucleotide <=> D-Fructose 6-phosphate + proton + Nicotinamide adenine dinucleotide - reduced in the cytosol. mannitol-1-phosphate 5-dehydrogenase (EC 1.1.1.17), encoded by (WP_001529469.1 or WP_071525855.1 or A13M_RS03645) or (WP_001529469.1 or A13M_RS03645 or WP_071525855.1).
- D-Mannose 6-phosphate <=> D-Fructose 6-phosphate in the cytosol. Mannose-6-Phosphate Isomerase (EC 5.3.1.8), encoded by A13M_RS11765 or WP_001170643.1 or A13M_RS14480.
- Nicotinamide adenine dinucleotide + D-Sorbitol 6-phosphate <=> D-Fructose 6-phosphate + proton + Nicotinamide adenine dinucleotide - reduced in the cytosol. sorbitol-6-phosphate dehydrogenase (EC 1.1.1.140), encoded by (A13M_RS00805 or WP_001195409.1 or A13M_RS08715) or (A13M_RS08715 or WP_001195409.1 or A13M_RS00805).
- ATP + D-Fructose => ADP + D-Fructose 1-phosphate + proton in the cytosol. Ketohexokinase (EC 2.7.1.3), encoded by A13M_RS01065.
- D-Fructose 1-phosphate <=> Dihydroxyacetone phosphate + D-Glyceraldehyde in the cytosol. D-Fructose 1-Phosphate D-Glyceraldehyde-3-Phosphate-Lyase (EC 4.1.2.13), encoded by A13M_RS07635 or WP_000440772.1.
- L-Fuculose 1-phosphate <=> Dihydroxyacetone phosphate + (S)-lactaldehyde in the cytosol. L-fuculose 1-phosphate aldolase (EC 4.1.2.17), encoded by A13M_RS08255 or A13M_RS05995.
- L-Rhamnulose 1-phosphate <=> Dihydroxyacetone phosphate + (S)-lactaldehyde in the cytosol. Rhamnulose-1-phosphate aldolase (EC 4.1.2.19), encoded by WP_001179742.1 or A13M_RS01445.
- ATP + D-Glyceraldehyde => ADP + Glyceraldehyde 3-phosphate + proton in the cytosol. Triokinase (EC 2.7.1.28), encoded by WP_001304820.1 or A13M_RS19675.
- D-glucose <=> D-Fructose in the cytosol. xylose isomerase (EC 5.3.1.5), encoded by (WP_001149592.1 or A13M_RS03790) or (A13M_RS00780 or WP_000789981.1).
- ATP + Erythritol <=> ADP + D-Erythritol 4-phosphate in the cytosol. ATP:erythritol 4-phosphotransferase, encoded by WP_000136799.1 or A13M_RS01330.
- beta-D-fructofuranose 2,6-bisphosphate(4-) + Water => D-Fructose 6-phosphate + hydrogenphosphate in the cytosol. Fructose-2, 6-Bisphosphate 2-Phosphatase (EC 3.1.3.46), encoded by A13M_RS01250 or A13M_RS19815 or A13M_RS01235 or A13M_RS01245.
- L-fucose <=> L-fuculose in the cytosol. L-fucose isomerase (EC 5.3.1.25), encoded by WP_000724179.1 or A13M_RS08245.
- ATP + L-fuculose => ADP + L-Fuculose 1-phosphate + proton in the cytosol. L-fuculokinase (EC 2.7.1.51), encoded by (WP_000808349.1 or A13M_RS08240) or WP_001171672.1.
- ATP + L-fucose => ADP + L-Fucose 1-phosphate + proton in the cytosol. Fucokinase (EC 2.7.1.52), encoded by WP_000091263.1 or A13M_RS11200.
- ATP + D-Mannose => ADP + proton + D-Mannose 6-phosphate in the cytosol. Hexokinase (D-Mannose:ATP) (EC 2.7.1.1, 2.7.1.7), no gene assigned.
- D-Mannose 1-phosphate <=> D-Mannose 6-phosphate in the cytosol. Phosphomannomutase (EC 5.4.2.8), encoded by A13M_RS11770.
- GDP + proton + D-Mannose 1-phosphate => GDP-alpha-D-mannose(2-) + hydrogenphosphate in the cytosol. Mannose-1-Phosphate Guanylyltransferase (GDP) (EC 2.7.7.22), encoded by A13M_RS11765 or A13M_RS11765.
- GDP-alpha-D-mannose(2-) => GDP-4-dehydro-6-deoxy-alpha-D-mannose(2-) + Water in the cytosol. GDP-D-Mannose Dehydratase (EC 4.2.1.47), encoded by A13M_RS11745 or WP_000048197.1.
- GDP-4-dehydro-6-deoxy-alpha-D-mannose(2-) + proton + Nicotinamide adenine dinucleotide phosphate - reduced => GDP-L-fucose(2-) + Nicotinamide adenine dinucleotide phosphate in the cytosol. GDP-L-Fucose Synthase (EC 1.1.1.271), encoded by A13M_RS11750.
- Water + mannotriose (beta-1,4) <=> D-Galactose + Melibiose in the cytosol. Alpha-galactosidase (EC 3.2.1.22), encoded by A13M_RS00190.
- Water + D-Mannitol 1-phosphate => D-Mannitol + hydrogenphosphate in the cytosol. mannitol 1 phosphatase, encoded by A13M_RS17690.
- L-Rhamnose <=> L-Rhamnulose in the cytosol. L-rhamnose isomerase (EC 5.3.1.14), encoded by (WP_001534744.1 or A13M_RS01440) or (A13M_RS01440 or WP_001534744.1).
- ATP + L-Rhamnulose => ADP + proton + L-Rhamnulose 1-phosphate in the cytosol. rhamnulokinase (EC 2.7.1.5), encoded by A13M_RS01435 or WP_000144110.1.
- Water + Nicotinamide adenine dinucleotide + Salicylaldehyde <=> 2 proton + Nicotinamide adenine dinucleotide - reduced + Salicylic acid, o-Hydroxybenzoic acid in the cytosol. salicylaldehyde:NAD+ oxidoreductase, encoded by A13M_RS04475 or WP_000799949.1 or WP_001289179.1.
- Nicotinamide adenine dinucleotide phosphate - reduced + L-Sorbose 1-phosphate <=> Nicotinamide adenine dinucleotide phosphate + D-Sorbitol 6-phosphate in the cytosol. L-sorbose 1-phosphate reductase (EC 1.1.1.-), encoded by WP_000858554.1 or A13M_RS00830 or WP_000853191.1.